Nitrosomonas_europaea_ATCC_19718_SEED_model (yw595/SEED): Biotin biosynthesis
Organism: Nitrosomonas europaea ATCC 19718
4 reactions and 6 genes.

reaction | equation | compartment | EC | gene rule | PMID
6-Carboxyhexanoyl-CoA:L-alanine C-carboxyhexanoyltransferase | L-Alanine + H+ + Pimeloyl-CoA => CoA + CO2 + 8-Amino-7-oxononanoate | cytosol | 2.3.1.47 | (peg.1333) or (peg.1588) or (peg.2195) | -
S-Adenosyl-L-methionine:8-amino-7-oxononanoate aminotransferase | S-Adenosyl-L-methionine + 8-Amino-7-oxononanoate <=> 7-8-Diaminononanoate + S-Adenosyl-4-methylthio-2-oxobutanoate | cytosol | 2.6.1.62 | peg.26 | -
7,8-Diaminononanoate:carbon-dioxide cyclo-ligase | ATP + CO2 + 7-8-Diaminononanoate => ADP + Phosphate + 3 H+ + Dethiobiotin | cytosol | 6.3.3.3 | peg.2192 | -
Biotin:CoA ligase (AMP-forming) | PPi + Biotinyl-5-AMP => ATP + H+ + BIOT | cytosol | 6.2.1.11 | peg.2350 | -